iFS431 (IdunBurgos/Ruminiclostridium-cellullolyticum-model-final): Valine, leucine, and isoleucine metabolism
Organism: Clostridium acetobutylicum ATCC 824
13 reactions and 15 genes.
The model file names no subsystems; reactions are grouped by the subsystem or pathway that their identifiers have in BiGG, VMH, KEGG or MetaCyc, so a group may be only a fragment of its pathway.

reaction | equation | compartment | EC | gene rule | PMID
dihydroxy-acid dehydratase (2,3-dihydroxy-3-methylbutanoate) | 2,3-Dihydroxy-isovalerate => H2O + 3-Methyl-2-oxobutanoate | cytoplasm | 4.2.1.9 | CAC3604 or CAC3170 | -
2-isopropylmalate synthase | H2O + 3-Methyl-2-oxobutanoate + Acetyl-CoA => H+ + 2-Isopropylmalate + CoA | cytoplasm | 2.3.3.13 | CAC0261 or CAC0273 or CAC3174 or CAC0970 | -
2-isopropylmalate hydratase | H2O + 2-Isopropylmaleate <=> 2-Isopropylmalate | cytoplasm | 4.2.1.33 | CAC3172 and CAC3173 | -
valine transaminase | 2-Oxoglutarate + L-Valine <=> 3-Methyl-2-oxobutanoate + L-Glutamate | cytoplasm | 2.6.1.42, 2.6.1.6 | CAC1479 or CAC2226 | -
leucine transaminase | L-Glutamate + 4MOP <=> 2-Oxoglutarate + L-Leucine | cytoplasm | 2.6.1.42, 2.6.1.6, 2.6.1.67 | CAC1479 or CAC2226 | -
isoleucine transaminase | 2-Oxoglutarate + L-Isoleucine <=> L-Glutamate + 3MOP | cytoplasm | 2.6.1.42 | CAC1479 or CAC2226 | -
ketol-acid reductoisomerase (2,3-dihydroxy-3-methylbutanoate) | NADP + 2,3-Dihydroxy-isovalerate <=> H+ + NADPH + ALCTT | cytoplasm | 1.1.1.383, 1.1.1.86 | CAC0091 | -
3-isopropylmalate dehydrogenase | NAD + 3-Isopropylmalate => H+ + NADH + 2-isopropyl-3-oxosuccinate | cytoplasm | 1.1.1.85 | CAC3171 | -
3-isopropylmalate dehydratase | 3-Isopropylmalate <=> H2O + 2-Isopropylmaleate | cytoplasm | 4.2.1.33 | CAC3172 and CAC3173 | -
acetolactate synthase (Also catalyzes ACHBS) | H+ + 2 Pyruvate => CO2 + ALCTT | cytoplasm | 2.2.1.6 | (CAC3176 and CAC3169)or CAC3652 | -
2-aceto-2-hydroxybutanoate synthase | H+ + Pyruvate + 2-Oxobutyrate => CO2 + 2-Aceto-2-hydroxybutanoate | cytoplasm | 2.2.1.6 | (CAC3176 and CAC3169)or CAC3652 | -
ketol-acid reductoisomerase (2-Acetolactate) | H+ + NADPH + 2-Aceto-2-hydroxybutanoate <=> NADP + 2,3-Dihydroxy-3-methylvalerate | cytoplasm | 1.1.1.86 | CAC0091 | -
Dihydroxy-acid dehydratase (2,3-dihydroxy-3-methylpentanoate) | 2,3-Dihydroxy-3-methylvalerate => H2O + 3MOP | cytoplasm | 4.2.1.9 | CAC3604 or CAC3170 | -